One subsystem of Path2Models BMID000000142278, a genome-scale metabolic model of Amphibacillus xylanus (strain ATCC 51415 / DSM 6626 / JCM 7361 / LMG 17667 / NBRC 15112 / Ep01): 22 reactions and 23 genes.
The model assigns no subsystems; reactions are grouped by the KEGG pathway of their KEGG reaction, so a group may be only a fragment of its pathway. Arrows are two-way because the pipeline did not curate directions.

reaction | equation | compartment | EC | gene rule | PMID
alpha-D-Glucose 6-phosphate ketol-isomerase | beta-D-fructofuranose 6-phosphate(2-) <=> alpha-D-glucose 6-phosphate(2-) | intracellular | 5.3.1.9 | AXY_08540 | -
alpha-D-Glucose 1-phosphate 1,6-phosphomutase | alpha-D-glucose 6-phosphate(2-) <=> alpha-D-glucose 1-phosphate(2-) | intracellular | 5.4.2.10, 5.4.2.2, 5.4.2.5, 5.4.2.6, 5.4.2.8 | AXY_19330 | -
UTP:alpha-D-glucose-1-phosphate uridylyltransferase | H(+) + diphosphate(3-) + UDP-D-glucose(2-) <=> H(+) + UTP (3-) + alpha-D-glucose 1-phosphate(2-) | intracellular | 2.7.7.9 | AXY_20100 | -
ATP:alpha-D-glucose 6-phosphotransferase | H(+) + alpha-D-glucose 6-phosphate(2-) + ADP <=> ATP + alpha-D-glucose | intracellular | 2.7.1.1, 2.7.1.2 | AXY_11420 | -
sucrose alpha-glucohydrolase | sucrose + H2O <=> beta-D-fructofuranose + alpha-D-glucose | intracellular | 3.2.1.20, 3.2.1.21, 3.2.1.22, 3.2.1.26, 3.2.1.48 | AXY_17350 or AXY_18180 | -
D-Glucoside glucohydrolase | H2O + D-glucoside <=> a primary alcohol + alpha-D-glucose | intracellular | 3.2.1.21 | AXY_07670 or AXY_22860 or AXY_22880 | -
maltose glucohydrolase | maltose + H2O <=> 2 alpha-D-glucose | intracellular | 3.2.1.20 | AXY_17350 | -
alpha-D-Glucose 6-phosphate phosphohydrolase | H2O + alpha-D-glucose 6-phosphate(2-) <=> phosphate + alpha-D-glucose | intracellular | 3.1.3.9 | AXY_11420 | -
ATP:D-fructose 6-phosphotransferase | H(+) + ADP + beta-D-fructofuranose 6-phosphate(2-) <=> beta-D-fructofuranose + ATP | intracellular | 2.7.1.1, 2.7.1.4 | AXY_22630 | -
Sucrose 6-phosphate fructohydrolase | H2O + Sucrose 6-phosphate <=> beta-D-fructofuranose + alpha-D-glucose 6-phosphate(2-) | intracellular | 3.2.1.26, 3.2.1.- | AXY_18180 | -
UDP-glucose:NAD+ 6-oxidoreductase | H2O + UDP-D-glucose(2-) + 2 NAD(+) <=> 3 H(+) + 2 NADH(2-) + UDP-alpha-D-glucuronate(3-) | intracellular | 1.1.1.22 | AXY_19870 | -
UDP-glucuronate 4-epimerase | UDP-alpha-D-galacturonate <=> UDP-alpha-D-glucuronate(3-) | intracellular | 5.1.3.6 | AXY_19990 | -
protein-Npi-phospho-L-histidine:sugar phosphotransferase | 2 H(+) + Sucrose 6-phosphate + Protein histidine <=> sucrose + Protein N(pi)-phospho-L-histidine | intracellular | 2.7.1.69 | AXY_18190 | -
R02780 | 2 H(+) + alpha,alpha-trehalose 6-phosphate(2-) + Protein histidine <=> alpha,alpha-trehalose + Protein N(pi)-phospho-L-histidine | intracellular | 2.7.1.69 | AXY_05960 or AXY_21930 | -
Protein-N(pai)-phosphohistidine:sugar N(pai)-phosphotransferase | 2 H(+) + maltose 6'-phosphate(2-) + Protein histidine <=> maltose + Protein N(pi)-phospho-L-histidine | intracellular | 2.7.1.69 | AXY_05960 | -
Maltose:phosphate 1-beta-D-glucosyltransferase | maltose + phosphate <=> D-glucopyranose + beta-D-glucose 1-phosphate(2-) | intracellular | 2.4.1.8 | AXY_17000 | -
alpha,alpha-Trehalose-6-phosphate phosphoglucohydrolase | H2O + alpha,alpha-trehalose 6-phosphate(2-) <=> D-glucopyranose + beta-D-glucose 6-phosphate(2-) | intracellular | 3.2.1.122, 3.2.1.93 | AXY_21920 | -
1,4-alpha-D-Glucan:1,4-alpha-D-glucan 4-alpha-D-glycosyltransferase | maltose <=> D-glucopyranose + linear maltodextrin | intracellular | 2.4.1.25 | AXY_17350 | -
1,4-beta-D-Glucan glucohydrolase | H2O + Cellulose <=> beta-D-glucose + Cellulose | intracellular | 3.2.1.21 | AXY_07670 or AXY_22860 or AXY_22880 | -
cellobiose glucohydrolase | H2O + cellobiose <=> 2 beta-D-glucose | intracellular | 3.2.1.21 | AXY_07670 or AXY_22860 or AXY_22880 | -
1,4-(1,3;1,4)-beta-D-Glucan 4-glucanohydrolase | H2O + Cellulose <=> cellobiose + Cellulose | intracellular | 3.2.1.4, 3.2.1.91 | AXY_05370 or AXY_08550 | -
D-xylose xylohydrolase | H2O + 1,4-beta-D-Xylan <=> D-xylose + 1,4-beta-D-Xylan | intracellular | 3.2.1.37 | AXY_02630 or AXY_07790 or AXY_17570 or AXY_23720 | -

Subsystem: Starch and sucrose metabolism